Carbon fixation in photosynthetic organisms - Pyrococcus sp. NA2
KEGG pathway pyn00710
Organism: Pyrococcus sp. NA2 (Prokaryotes > Archaea > Methanobacteriota > Pyrococcus)
Projected from a reference pathway through KEGG orthologs, so not all of it need apply to this organism.
Class: Metabolism > Energy metabolism

[Reductive pentose phosphate cycle (Calvin cycle) (module M00165, partly present)]
(1) CO2 + D-Ribulose 1,5-bisphosphate => 3-Phospho-D-glycerate. D-Ribulose 1,5-bisphosphate + CO2 + H2O <=> 2 3-Phospho-D-glycerate (R00024, EC 4.1.1.39). Catalysed by ribulose-bisphosphate carboxylase large chain: PNA2_1620.
(2) 3-Phospho-D-glycerate => 3-Phospho-D-glyceroyl phosphate. ATP + 3-Phospho-D-glycerate <=> ADP + 3-Phospho-D-glyceroyl phosphate (R01512, EC 2.7.2.3). Catalysed by phosphoglycerate kinase: PNA2_1706.
(3) 3-Phospho-D-glyceroyl phosphate => D-Glyceraldehyde 3-phosphate. D-Glyceraldehyde 3-phosphate + Orthophosphate + NAD+ <=> 3-Phospho-D-glyceroyl phosphate + NADH + H+ (R01061, EC 1.2.1.59). Catalysed by glyceraldehyde-3-phosphate dehydrogenase (NAD(P)+) (phosphorylating): PNA2_0429. Alternatively: D-Glyceraldehyde 3-phosphate + Orthophosphate + NADP+ <=> 3-Phospho-D-glyceroyl phosphate + NADPH + H+ (R01063, EC 1.2.1.59). Catalysed by glyceraldehyde-3-phosphate dehydrogenase (NAD(P)+) (phosphorylating): PNA2_0429.
(4) D-Glyceraldehyde 3-phosphate <=> Glycerone phosphate (R01015, EC 5.3.1.1). Catalysed by triosephosphate isomerase (TIM): PNA2_0471.
(5) D-Glyceraldehyde 3-phosphate + Glycerone phosphate => D-Fructose 1,6-bisphosphate. D-Fructose 1,6-bisphosphate <=> Glycerone phosphate + D-Glyceraldehyde 3-phosphate (R01068, EC 4.1.2.13). Catalysed by fructose-bisphosphate aldolase, class I: PNA2_0621.
(6) D-Fructose 1,6-bisphosphate => D-Fructose 6-phosphate. Reaction R00762. No gene is listed for this step.
(7) D-Fructose 6-phosphate + D-Glyceraldehyde 3-phosphate <=> D-Erythrose 4-phosphate + D-Xylulose 5-phosphate (R01067, EC 2.2.1.1). Catalysed by transketolase: PNA2_0322, PNA2_0323.
(8) D-Erythrose 4-phosphate + Glycerone phosphate => Sedoheptulose 1,7-bisphosphate. Sedoheptulose 1,7-bisphosphate <=> Glycerone phosphate + D-Erythrose 4-phosphate (R01829, EC 4.1.2.13). Catalysed by fructose-bisphosphate aldolase, class I: PNA2_0621.
(9) From the product of step 7: D-Erythrose 4-phosphate + D-Fructose 6-phosphate => Sedoheptulose 7-phosphate + D-Glyceraldehyde 3-phosphate. Reaction R08575. No gene is listed for this step.
(10) From the product of step 8: Sedoheptulose 1,7-bisphosphate => Sedoheptulose 7-phosphate. Reaction R01845. No gene is listed for this step.
(11) Sedoheptulose 7-phosphate + D-Glyceraldehyde 3-phosphate <=> D-Ribose 5-phosphate + D-Xylulose 5-phosphate (R01641, EC 2.2.1.1). Catalysed by transketolase: PNA2_0322, PNA2_0323.
(12) D-Ribose 5-phosphate <=> D-Ribulose 5-phosphate (R01056, EC 5.3.1.6). Catalysed by ribose 5-phosphate isomerase A: PNA2_1958.
(13) From the product of step 11: D-Xylulose 5-phosphate => D-Ribulose 5-phosphate. Reaction R01529. No gene is listed for this step.
(14) D-Ribulose 5-phosphate => D-Ribulose 1,5-bisphosphate. Reaction R01523. No gene is listed for this step.

[Further reactions]
* Phosphoenolpyruvate => Oxaloacetate. Orthophosphate + Oxaloacetate <=> H2O + Phosphoenolpyruvate + CO2 (R00345, EC 4.1.1.31). Catalysed by phosphoenolpyruvate carboxylase: PNA2_0537.
